# Glycerophospholipid metabolism - Clostridium sp. BNL1100
KEGG pathway clb00564
Organism: Clostridium sp. BNL1100 (Prokaryotes > Bacteria > Clostridia > Clostridium)
Derived from the reference map by orthology, which does not show that the pathway is active here.
Class: Metabolism > Lipid metabolism

Phosphatidylethanolamine (PE) biosynthesis, PA => PS => PE (module M00093, complete in this genome)
(1) Phosphatidate => CDP-diacylglycerol. CTP + Phosphatidate <=> Diphosphate + CDP-diacylglycerol (R01799, EC 2.7.7.41). Catalysed by phosphatidate cytidylyltransferase: Clo1100_1446.
(2) CDP-diacylglycerol => Phosphatidylserine. CDP-diacylglycerol + L-Serine <=> CMP + Phosphatidylserine (R01800, EC 2.7.8.8). Catalysed by CDP-diacylglycerol---serine O-phosphatidyltransferase: Clo1100_0013.
(3) Phosphatidylserine => Phosphatidylethanolamine. Phosphatidylserine <=> Phosphatidylethanolamine + CO2 (R02055, EC 4.1.1.65). Catalysed by phosphatidylserine decarboxylase: Clo1100_3149.

Further reactions
1,2-Diacyl-sn-glycerol => Phosphatidate. ATP + 1,2-Diacyl-sn-glycerol <=> ADP + Phosphatidate (R02240, EC 2.7.1.107). Catalysed by diacylglycerol kinase (ATP): Clo1100_1639.
sn-Glycero-3-phosphocholine => sn-Glycerol 3-phosphate + Choline. sn-Glycero-3-phosphocholine + H2O <=> Choline + sn-Glycerol 3-phosphate (R01030, EC 3.1.4.46). Catalysed by glycerophosphoryl diester phosphodiesterase: Clo1100_3027.
sn-Glycerol 3-phosphate <=> Glycerone phosphate. sn-Glycerol 3-phosphate + NAD+ <=> Glycerone phosphate + NADH + H+ (R00842, EC 1.1.1.94). Catalysed by glycerol-3-phosphate dehydrogenase (NAD(P)+): Clo1100_2535.
1-Acyl-sn-glycerol 3-phosphate => Phosphatidate. Phosphatidate + CoA <=> 1-Acyl-sn-glycerol 3-phosphate + Acyl-CoA (R02241, EC 2.3.1.51). Catalysed by 1-acyl-sn-glycerol-3-phosphate acyltransferase: Clo1100_0997.
Glycerone phosphate => sn-Glycerol 1-phosphate. sn-Glycerol 1-phosphate + NAD+ <=> Glycerone phosphate + NADH + H+ (R05679, EC 1.1.1.261). Catalysed by glycerol-1-phosphate dehydrogenase [NAD(P)+]: Clo1100_0725.
2,3-Bis-(O-geranylgeranyl)-sn-glycerol 1-phosphate => 2,3-Bis-(O-phytanyl)-sn-glycerol 1-phosphate. 2,3-Bis-(O-phytanyl)-sn-glycerol 1-phosphate + 8 NAD+ <=> 2,3-Bis-(O-geranylgeranyl)-sn-glycerol 1-phosphate + 8 NADH + 8 H+ (R10325, EC 1.3.1.101). Catalysed by digeranylgeranylglycerophospholipid reductase: Clo1100_3094, Clo1100_3095.
2,3-Bis-(O-geranylgeranyl)-sn-glycerol 1-phosphate => 2,3-Bis-(O-phytanyl)-sn-glycerol 1-phosphate. 2,3-Bis-(O-phytanyl)-sn-glycerol 1-phosphate + 8 NADP+ <=> 2,3-Bis-(O-geranylgeranyl)-sn-glycerol 1-phosphate + 8 NADPH + 8 H+ (R10326, EC 1.3.1.101). Catalysed by digeranylgeranylglycerophospholipid reductase: Clo1100_3094, Clo1100_3095.
2,3-Bis-(O-geranylgeranyl)-sn-glycerol 1-phosphate => 2,3-Bis-(O-phytanyl)-sn-glycerol 1-phosphate. 2,3-Bis-(O-phytanyl)-sn-glycerol 1-phosphate + Acceptor <=> 2,3-Bis-(O-geranylgeranyl)-sn-glycerol 1-phosphate + Reduced acceptor (R10331, EC 1.3.7.11). Catalysed by digeranylgeranylglycerophospholipid reductase: Clo1100_3094, Clo1100_3095.
Glycerone phosphate => sn-Glycerol 1-phosphate. sn-Glycerol 1-phosphate + NADP+ <=> Glycerone phosphate + NADPH + H+ (R05680, EC 1.1.1.261). Catalysed by glycerol-1-phosphate dehydrogenase [NAD(P)+]: Clo1100_0725.
sn-Glycerol 3-phosphate <=> Glycerone phosphate. sn-Glycerol 3-phosphate + NADP+ <=> Glycerone phosphate + NADPH + H+ (R00844, EC 1.1.1.94). Catalysed by glycerol-3-phosphate dehydrogenase (NAD(P)+): Clo1100_2535.
sn-Glycerol 3-phosphate <=> Glycerone phosphate. sn-Glycerol 3-phosphate + FAD <=> Glycerone phosphate + FADH2 (R00848, EC 1.1.5.3). Catalysed by glycerol-3-phosphate dehydrogenase: Clo1100_2356.
sn-Glycerol 3-phosphate => 1-Acyl-sn-glycerol 3-phosphate. Acyl phosphate + sn-Glycerol 3-phosphate <=> 1-Acyl-sn-glycerol 3-phosphate + Orthophosphate (R12241, EC 2.3.1.275). Catalysed by acyl phosphate:glycerol-3-phosphate acyltransferase: Clo1100_2536.
sn-Glycero-3-phosphoethanolamine => Ethanolamine + sn-Glycerol 3-phosphate. sn-Glycero-3-phosphoethanolamine + H2O <=> Ethanolamine + sn-Glycerol 3-phosphate (R01470, EC 3.1.4.46). Catalysed by glycerophosphoryl diester phosphodiesterase: Clo1100_3027.
CDP-diacylglycerol => Phosphatidylglycerophosphate. CDP-diacylglycerol + sn-Glycerol 3-phosphate <=> CMP + Phosphatidylglycerophosphate (R01801, EC 2.7.8.5). Catalysed by CDP-diacylglycerol---glycerol-3-phosphate 3-phosphatidyltransferase: Clo1100_1758.
Phosphatidylglycerophosphate => Phosphatidylglycerol. Phosphatidylglycerophosphate + H2O <=> Phosphatidylglycerol + Orthophosphate (R02029, EC 3.1.3.27). Catalysed by phosphatidylglycerophosphatase: Clo1100_1741.
CDP-diacylglycerol + Phosphatidylglycerol => Cardiolipin. Phosphatidylglycerol + CDP-diacylglycerol <=> Cardiolipin + CMP (R02030, EC 2.7.8.41). Catalysed by cardiolipin synthase (CMP-forming): Clo1100_1238.
Phosphatidylglycerol => Cardiolipin. 2 Phosphatidylglycerol <=> Cardiolipin + Glycerol (R07390, EC 2.7.8.-). Catalysed by cardiolipin synthase A/B: Clo1100_1644.

Compounds on the reference map, across all species
Acyl-CoA; L-Serine; Acetaldehyde; sn-Glycerol 3-phosphate; Glycerone phosphate; Choline; Phosphatidylcholine; Ethanolamine; CDP-diacylglycerol; CDP-choline; Phosphatidylglycerol; Ethanolamine phosphate; Phosphatidylethanolamine; Phosphatidate; CDP-glycerol; CDP-ethanolamine; Choline phosphate; sn-Glycerol 1-phosphate; 1,2-Diacyl-sn-glycerol; sn-Glycero-3-phosphocholine; 1-Acyl-sn-glycerol 3-phosphate; 1-Phosphatidyl-D-myo-inositol; N-Methylethanolamine phosphate; sn-Glycero-3-phosphoethanolamine; Phosphatidyl-N-methylethanolamine; Acetylcholine; Phosphatidylserine; Acylglycerone phosphate; 1-Acylglycerophosphoinositol; L-Serine-phosphoethanolamine; Phosphatidylglycerophosphate; 2-Acyl-sn-glycerol 3-phosphate; 1-Acyl-sn-glycero-3-phosphocholine; 2-Acyl-sn-glycero-3-phosphocholine; Phosphatidyl-N-dimethylethanolamine; 1-Acyl-sn-glycero-3-phosphoethanolamine; 3-(O-Geranylgeranyl)-sn-glycerol 1-phosphate; 2,3-Bis-(O-geranylgeranyl)-sn-glycerol 1-phosphate; 2-Acyl-sn-glycero-3-phosphoethanolamine; 2-Acyl-sn-glycero-3-phosphoserine; Aminoacyl-phosphatidylglycerol; Cardiolipin; Triethanolamine; Diethanolamine; Phosphodimethylethanolamine; CDP-2,3-bis-(O-geranylgeranyl)-sn-glycerol; 1-Acyl-sn-glycero-3-phosphoserine; 1-Acyl-sn-glycero-3-phosphoglycerol; Monolysocardiolipin; Diacylglycerylhomoserine; Diacylglyceryl-N,N,N-trimethylhomoserine; 2,3-Bis-(O-geranylgeranyl)-sn-glycero-1-phospho-L-serine; 2,3-Bis-(O-phytanyl)-sn-glycerol 1-phosphate; Heptaprenylglyceryl phosphate; Heptaprenylglycerol; Diacetylheptaprenylglycerol

Modules complete in this genome
Phosphatidylethanolamine (PE) biosynthesis, PA => PS => PE (M00093)

Related pathways
Glycolysis / Gluconeogenesis; Glycine, serine and threonine metabolism; Glycerolipid metabolism; Inositol phosphate metabolism; Pyruvate metabolism
